# Cardiolipin Biosynthesis CL(12:0/a-15:0/a-17:0/25:0) (SMP0619123)

Organism: Rattus norvegicus
Category: Metabolite Pathway / Metabolic
Propagated by homology from SMP0192249

## Description
Cardiolipin (CL) is an important component of the inner mitochondrial membrane where it constitutes about 20% of the total lipid composition. It is essential for the optimal function of numerous enzymes that are involved in mitochondrial energy metabolism (Wikipedia). Cardiolipin biosynthesis occurs mainly in the mitochondria, but there also exists an alternative synthesis route for CDP-diacylglycerol that takes place in the endoplasmic reticulum. This second route may supplement this pathway. All membrane-localized enzymes are coloured dark green in the image. First, dihydroxyacetone phosphate (or glycerone phosphate) from glycolysis is used by the cytosolic enzyme glycerol-3-phosphate dehydrogenase [NAD(+)] to synthesize sn-glycerol 3-phosphate. Second, the mitochondrial outer membrane enzyme glycerol-3-phosphate acyltransferase esterifies an acyl-group to the sn-1 position of sn-glycerol 3-phosphate to form 1-acyl-sn-glycerol 3-phosphate (lysophosphatidic acid or LPA). Third, the enzyme 1-acyl-sn-glycerol-3-phosphate acyltransferase converts LPA into phosphatidic acid (PA or 1,2-diacyl-sn-glycerol 3-phosphate) by esterifying an acyl-group to the sn-2 position of the glycerol backbone. PA is then transferred to the inner mitochondrial membrane to continue cardiolipin synthesis. Fourth, magnesium-dependent phosphatidate cytidylyltransferase catalyzes the conversion of PA into CDP-diacylglycerol. Fifth, CDP-diacylglycerol--glycerol-3-phosphate 3-phosphatidyltransferase synthesizes phosphatidylglycerophosphate (PGP). Sixth, phosphatidylglycerophosphatase and protein-tyrosine phosphatase dephosphorylates PGP to form phosphatidylglycerol (PG). Last, cardiolipin synthase catalyzes the synthesis of cardiolipin by transferring a phosphatidyl group from a second CDP-diacylglycerol to PG. It requires a divalent metal cation cofactor.

## References
PMID 15057822, PMID 22673903, PMID 15489334, PMID 15632090